Reactions with no subsystem in Enterobacter cloacae (strain SCF1) (part 4 of 6)
Subsystem of Path2Models BMID000000141500, a genome-scale metabolic model of Enterobacter cloacae (strain SCF1). It holds 860 reactions and 709 genes.

- H(+) + S-adenosyl-L-methionine + cobalt-precorrin-3 <=> S-adenosyl-L-homocysteine + cobalt-precorrin-4 in the intracellular. MNXR37816_i (EC 2.1.1.131), encoded by MetaCyc_GH9V_562_MONOMER or MetaCyc_GH9V_1809_MONOMER.
- S-adenosyl-L-homocysteine + a methylated methyl acceptor <=> S-adenosyl-L-methionine + a demethylated methyl acceptor in the intracellular. MNXR49698_i (EC 2.1.1.-), no gene assigned.
- S-adenosyl-L-homocysteine + a protein c-terminal s-farnesyl-l-cysteine methyl ester <=> S-adenosyl-L-methionine + a protein c-terminal S-farnesyl-L-cysteine in the intracellular. MNXR19339_i (EC 2.1.1.100), encoded by MetaCyc_GH9V_3616_MONOMER.
- S-adenosyl-L-homocysteine + N7-methylguanine46 in tRNA <=> guanine46 in tRNA + S-adenosyl-L-methionine in the intracellular. MNXR24845_i (EC 2.1.1.33), encoded by MetaCyc_GH9V_808_MONOMER.
- H(+) + S-adenosyl-L-homocysteine + ubiquinol-9 <=> S-adenosyl-L-methionine + 3-demethylubiquinol-9 in the intracellular. MNXR35271_i (EC 2.1.1.64), encoded by MetaCyc_GH9V_1521_MONOMER.
- H(+) + ubiquinol-7 + S-adenosyl-L-homocysteine <=> S-adenosyl-L-methionine + 3-demethylubiquinol-7 in the intracellular. MNXR23718_i (EC 2.1.1.64), encoded by MetaCyc_GH9V_1521_MONOMER.
- H(+) + S-adenosyl-L-homocysteine + ubiquinol-8 <=> S-adenosyl-L-methionine + 3-demethylubiquinol-8 in the intracellular. MNXR1632_i (EC 2.1.1.64), no gene assigned.
- H(+) + S-adenosyl-L-homocysteine + ubiquinol-6 <=> S-adenosyl-L-methionine + 3-demethylubiquinol-6 in the intracellular. MNXR13760_i (EC 2.1.1.64), encoded by MetaCyc_GH9V_1521_MONOMER.
- H(+) + S-adenosyl-L-homocysteine + ubiquinol-10 <=> S-adenosyl-L-methionine + 3-demethylubiquinol-10 in the intracellular. MNXR23725_i (EC 2.1.1.64), no gene assigned.
- H(+) + S-adenosyl-L-homocysteine + a protein L-β-isoaspartate α-methyl ester <=> S-adenosyl-L-methionine + a [protein]-L-β-isoaspartate in the intracellular. MNXR19361_i (EC 2.1.1.77), encoded by MetaCyc_GH9V_975_MONOMER.
- H(+) + 2 S-adenosyl-L-homocysteine + precorrin-2(7-) <=> 2 S-adenosyl-L-methionine + uroporphyrinogen III(8-) in the intracellular. MNXR5286_i (EC 2.1.1.107), encoded by MetaCyc_GH9V_1775_MONOMER or MetaCyc_GH9V_4326_MONOMER.
- H(+) + S-adenosyl-L-homocysteine + 5'-deoxyadenosine + L-methionine zwitterion + an unsulfurated sulfur acceptor + 2-methylthio-N-6-isopentyl adenosine-37 tRNA <=> 2 S-adenosyl-L-methionine + N-6-isopentyl adenosine-37 tRNA + S-sulfanyl-[acceptor] in the intracellular. MNXR49860_i (EC 2.8.1.-), encoded by MetaCyc_GH9V_3161_MONOMER or MetaCyc_GH9V_3208_MONOMER.
- H(+) + biotin + 2 5'-deoxyadenosine + 2 L-methionine zwitterion + an unsulfurated sulfur acceptor <=> dethiobiotin(1-) + 2 S-adenosyl-L-methionine + S-sulfanyl-[acceptor] in the intracellular. MNXR49040_i (EC 2.8.1.6), encoded by MetaCyc_GH9V_3102_MONOMER.
- H(+) + S-adenosyl-L-homocysteine + a phospholipid cyclopropane fatty acid <=> a phospholipid olefinic fatty acid + S-adenosyl-L-methionine in the intracellular. S-Adenosyl-L-methionine:unsaturated-phospholipid methyltransferase (cyclizing) (EC 2.1.1.79), encoded by MetaCyc_GH9V_2218_MONOMER. KEGG R03411.
- H(+) + S-adenosyl-L-homocysteine + a [protein]-N5-methyl-L-glutamine <=> S-adenosyl-L-methionine + a [protein]-L-glutamine in the intracellular. MNXR24116_i, encoded by MetaCyc_GH9V_2091_MONOMER.
- H(+) + N1-methylguanine745 in 23S rRNA + S-adenosyl-L-homocysteine <=> guanine745 in 23S rRNA + S-adenosyl-L-methionine in the intracellular. MNXR57397_i (EC 2.1.1.187), encoded by MetaCyc_GH9V_2015_MONOMER.
- H(+) + precorrin-3A(7-) + S-adenosyl-L-homocysteine <=> S-adenosyl-L-methionine + precorrin-2(7-) in the intracellular. MNXR4115_i (EC 2.1.1.130), encoded by MetaCyc_GH9V_1812_MONOMER.
- 2 H(+) + NADH(2-) + sirohydrochlorin <=> H(+) + precorrin-2(7-) + NAD(+) in the intracellular. MNXR61936_i (EC 1.3.1.76), encoded by MetaCyc_GH9V_1777_MONOMER.
- H(+) + NADH(2-) + an oxidized electron acceptor <=> AH2 + NAD(+) in the intracellular. NADH:acceptor oxidoreductase (EC 1.6.99.3, 1.6.99.5), encoded by MetaCyc_GH9V_1479_MONOMER or MetaCyc_GH9V_1481_MONOMER or MetaCyc_GH9V_1483_MONOMER or MetaCyc_GH9V_1477_MONOMER or MetaCyc_GH9V_1480_MONOMER or MetaCyc_GH9V_1478_MONOMER. KEGG R00281.
- AH2 + benzoylsuccinyl-CoA <=> 2-carboxymethyl-3-hydroxyphenylpropionyl-CoA + an oxidized electron acceptor in the intracellular. MNXR63676_i, encoded by MetaCyc_GH9V_2464_MONOMER.
- H(+) + AH2 + N-methylmyosmine <=> (S)-nicotine + an oxidized electron acceptor in the intracellular. MNXR62777_i (EC 1.3.99.-), no gene assigned.
- H2O + an oxidized electron acceptor + 4-oxo-4-(pyridin-3-yl)butanoate <=> AH2 + 4-(6-hydroxypyridin-3-yl)-4-oxobutanoate in the intracellular. MNXR62780_i, no gene assigned.
- tetrathionate(2-) + AH2 <=> 2 trioxidosulfanidosulfate(1-) + an oxidized electron acceptor in the intracellular. MNXR63511_i (EC 1.97.1.-), encoded by MetaCyc_GH9V_2194_MONOMER.
- 2 H2O + an oxidized electron acceptor <=> hydrogen peroxide + AH2 in the intracellular. donor:hydrogen-peroxide oxidoreductase (EC 1.11.1.16, 1.11.1.21, 1.11.1.7), encoded by MetaCyc_GH9V_4406_MONOMER. KEGG R03532.
- 2 H(+) + ascorbate + an oxidized electron acceptor <=> AH2 + Ascorbate radical in the intracellular. MNXR62255_i, no gene assigned.
- 2 H(+) + AMP + HSO(3)(-) + an oxidized electron acceptor <=> AH2 + adenosine 5'-phosphosulfate in the intracellular. AMP,sulfite:acceptor oxidoreductase (adenosine-5'-phosphosulfate-forming) (EC 1.8.99.2), encoded by MetaCyc_GH9V_962_MONOMER. KEGG R00860.
- AH2 <=> an oxidized electron acceptor + H2 in the intracellular. hydrogen:(acceptor) oxidoreductase (EC 1.12.1.2, 1.12.2.1, 1.12.99.6), encoded by MetaCyc_GH9V_2516_MONOMER or MetaCyc_GH9V_2517_MONOMER. KEGG R07182.
- 2 H2O + linoleate + an oxidized electron acceptor <=> AH2 + oleate + dioxygen in the intracellular. MNXR58323_i (EC 1.14.19.-, 1.14.19.6), encoded by MetaCyc_GH9V_4313_MONOMER.
- H2O + an all-trans-retinyl ester <=> oleate + all-trans-retinol in the intracellular. MNXR22237_i (EC 3.1.1.1), encoded by MetaCyc_GH9V_1323_MONOMER or MetaCyc_GH9V_2272_MONOMER or MetaCyc_GH9V_4052_MONOMER.
- 2 H(+) + 2 superoxide <=> hydrogen peroxide + dioxygen in the intracellular. superoxide:superoxide oxidoreductase (EC 1.15.1.1), encoded by MetaCyc_GH9V_2223_MONOMER. KEGG R00275.
- H(+) + H2O + (3,4-dihydroxyphenyl)acetate + FAD <=> H(+) + FADH2 + dioxygen + 4-hydroxyphenylacetate in the intracellular. MNXR63548_i (EC 1.14.14.9), encoded by MetaCyc_GH9V_3883_MONOMER.
- H2O + dioxygen + an alkylamine <=> H(+) + NH4(+) + hydrogen peroxide + aldehyde in the intracellular. RCH2NH2:oxygen oxidoreductase(deaminating)(flavin-containing) (EC 1.4.3.10, 1.4.3.12, 1.4.3.21, 1.4.3.22, 1.4.3.4, 1.4.3.5, 1.4.3.8), encoded by MetaCyc_GH9V_2473_MONOMER. KEGG R01853, R06133.
- H(+) + diphosphate(3-) + N-acetylmuramoyl-L-alanyl-D-isoglutaminyl-N-(β-D-asparaginyl)-L-lysyl-D-alanyl-D-alanine-diphosphoundecaprenyl-N-acetylglucosamine + AMP <=> N-acetylmuramoyl-L-alanyl-D-isoglutaminyl-N-(β-D-asparatyl)-L-lysyl-D-alanyl-D-alanine-diphosphoundecaprenyl-N-acetylglucosamine + NH4(+) + ATP in the intracellular. MNXR21397_i (EC 6.3.1.-), encoded by MetaCyc_GH9V_3198_MONOMER.
- H(+) + S-adenosyl-L-homocysteine + H2O <=> NH4(+) + S-inosyl-L-homocysteine zwitterion in the intracellular. S-Adenosyl-L-homocysteine aminohydrolase (EC 3.5.4.28), encoded by MetaCyc_GH9V_2844_MONOMER. KEGG R00193.
- 2 H(+) + H2O + dioxygen + 4-Imidazolone-5-propanoate <=> NH4(+) + formate + 4-oxoglutaramate in the intracellular. MNXR63351_i, no gene assigned.
- H2O + formyl-isoglutamine <=> formate + L-isoglutamine in the intracellular. MNXR22864_i, no gene assigned.
- 4 H(+) + H2O + 4 porphobilinogen(1-) <=> 4 H(+) + 4 NH4(+) + hydroxymethylbilane in the intracellular. MNXR37222_i (EC 2.5.1.61), encoded by MetaCyc_GH9V_4324_MONOMER.
- H2O + uroporphyrinogen III(8-) <=> hydroxymethylbilane in the intracellular. MNXR32575_i (EC 4.2.1.75), encoded by MetaCyc_GH9V_4325_MONOMER.
- H(+) + 3-amino-L-alanine + H2O <=> 2 NH4(+) + pyruvate in the intracellular. 2,3-diaminopropanoate ammonia-lyase (adding water; pyruvate-forming) (EC 4.3.1.15), encoded by MetaCyc_GH9V_2836_MONOMER. KEGG R00195.
- pyruvate + N-acetyl-alpha-D-mannosamine <=> N-acetylneuraminate in the intracellular. MNXR61854_i (EC 4.1.3.3), no gene assigned.
- pyruvate + an electron-transfer-related quinol <=> an electron-transfer-related quinone + (R)-lactate in the intracellular. MNXR49244_i (EC 1.1.5.-), encoded by MetaCyc_GH9V_1605_MONOMER.
- glycerone phosphate + an electron-transfer-related quinol <=> an electron-transfer-related quinone + sn-glycerol 3-phosphate(2-) in the intracellular. MNXR49865_i (EC 1.1.5.3), encoded by MetaCyc_GH9V_1511_MONOMER or MetaCyc_GH9V_1513_MONOMER or MetaCyc_GH9V_315_MONOMER or MetaCyc_GH9V_1512_MONOMER.
- an MDO-6-(glycerophospho)-D-glucose + 1,2-diacyl-sn-glycerol <=> an MDO-O-glucose + sn-glycerol 3-phosphate(2-) in the intracellular. MNXR62064_i (EC 2.7.8.20), encoded by MetaCyc_GH9V_3852_MONOMER.
- sn-glycerol 1-phosphate(2-) + a diacylglycerol prolipoprotein <=> a prolipoprotein + sn-glycerol 3-phosphate(2-) in the intracellular. MNXR63856_i, encoded by MetaCyc_GH9V_918_MONOMER.
- a prolipoprotein + H2O <=> a cleaved lipoprotein signal peptide + lipoprotein in the intracellular. MNXR61799_i (EC 3.4.23.36), encoded by MetaCyc_GH9V_3772_MONOMER.
- Ubiquinone-8 + sn-glycerol 3-phosphate(2-) <=> ubiquinol-8 + glycerone phosphate in the intracellular. MNXR55516_i (EC 1.1.5.3, 1.1.99.5), encoded by MetaCyc_GH9V_1511_MONOMER or MetaCyc_GH9V_1513_MONOMER or MetaCyc_GH9V_315_MONOMER or MetaCyc_GH9V_1512_MONOMER.
- hexadecanedioyl-CoA: C37H60N7O19P3S + sn-glycerol 3-phosphate(2-) <=> CoA + 1-C16:0-DCA-2-LPA: C19H35O9P in the intracellular. RXN-13805, no gene assigned.
- H2O + glycerol 1-phosphodiester <=> H(+) + sn-glycerol 3-phosphate(2-) + a primary alcohol in the intracellular. Glycerophosphodiester glycerophosphohydrolase (EC 3.1.4.46), encoded by MetaCyc_GH9V_299_MONOMER or MetaCyc_GH9V_1515_MONOMER. KEGG R00857.
- acceptor beta-D-glucuronoside + H2O <=> a primary alcohol + D-glucuronate in the intracellular. MNXR61891_i (EC 3.2.1.31), no gene assigned.
- H2O + acetyl ester <=> H(+) + acetate + a primary alcohol in the intracellular. Acetic-ester acetylhydrolase (EC 3.1.1.6), encoded by MetaCyc_GH9V_2530_MONOMER. KEGG R00628.
- H2O + NAD(+) + a primary alcohol <=> H(+) + NADH(2-) + alkyl hydroperoxide in the intracellular. MNXR62107_i (EC 1.8.1.-), encoded by MetaCyc_GH9V_56_MONOMER or MetaCyc_GH9V_660_MONOMER or MetaCyc_GH9V_896_MONOMER or MetaCyc_GH9V_1071_MONOMER or MetaCyc_GH9V_3244_MONOMER or MetaCyc_GH9V_3477_MONOMER.
- [protein]-disulfide + H2O + a primary alcohol <=> alkyl hydroperoxide + 2 peptidyl-cysteine in the intracellular. MNXR61450_i (EC 1.11.1.15), encoded by MetaCyc_GH9V_1316_MONOMER or MetaCyc_GH9V_2143_MONOMER or MetaCyc_GH9V_2386_MONOMER or MetaCyc_GH9V_2610_MONOMER or MetaCyc_GH9V_3245_MONOMER.
- thioredoxin + alkyl hydroperoxide <=> thioredoxin disulfide + H2O + a primary alcohol in the intracellular. MNXR63926_i (EC 1.11.1.15), encoded by MetaCyc_GH9V_1316_MONOMER or MetaCyc_GH9V_2143_MONOMER or MetaCyc_GH9V_2386_MONOMER or MetaCyc_GH9V_2610_MONOMER or MetaCyc_GH9V_3245_MONOMER.
- a primary alcohol + phosphate <=> phosphate monoester (0) + H2O in the intracellular. phosphate-monoester phosphohydrolase (EC 3.1.3.1, 3.1.3.2), encoded by MetaCyc_GH9V_2657_MONOMER or MetaCyc_GH9V_4196_MONOMER. KEGG R00626.
- thioredoxin + ribonucleoside triphosphate <=> thioredoxin disulfide + H2O + 2'-deoxyribonucleoside triphosphate in the intracellular. 2'-Deoxyribonucleoside triphosphate:oxydized-thioredoxin 2'-oxidoreductase (EC 1.17.4.2), encoded by MetaCyc_GH9V_3995_MONOMER. KEGG R04315.
- 2'-deoxyribonucleoside triphosphate + DNA <=> diphosphate(3-) + DNA in the intracellular. Deoxynucleoside triphosphate:DNA deoxynucleotidyltransferase (EC 2.7.7.31, 2.7.7.49, 2.7.7.7), encoded by MetaCyc_GH9V_1991_MONOMER or MetaCyc_GH9V_3385_MONOMER or MetaCyc_GH9V_3739_MONOMER or MetaCyc_GH9V_4496_MONOMER or MetaCyc_GH9V_2_MONOMER or MetaCyc_GH9V_1929_MONOMER or MetaCyc_GH9V_2164_MONOMER or MetaCyc_GH9V_3221_MONOMER or MetaCyc_GH9V_3549_MONOMER or MetaCyc_GH9V_3593_MONOMER or MetaCyc_GH9V_3627_MONOMER or MetaCyc_GH9V_3834_MONOMER or MetaCyc_GH9V_3969_MONOMER. KEGG R00379.
- DNA <=> DNA + a nucleoside monophosphate in the intracellular. MNXR36846_i (EC 3.1.11.2), encoded by MetaCyc_GH9V_2637_MONOMER.
- a tRNA precursor with a 5' extension and a short 3' extension <=> a tRNA precursor with a 5' extension + a nucleoside monophosphate in the intracellular. MNXR38001_i (EC 3.1.13.5), encoded by MetaCyc_GH9V_2032_MONOMER.
- a tRNA precursor with a 5' extension <=> a single-stranded RNA + an uncharged tRNA in the intracellular. MNXR24308_i (EC 3.1.26.5), encoded by MetaCyc_GH9V_222_MONOMER or MetaCyc_GH9V_1490_MONOMER or MetaCyc_GH9V_2226_MONOMER.
- RNase III mRNA processing substrate <=> RNase III processing product mRNA + 2 a single-stranded RNA in the intracellular. MNXR19663_i (EC 3.1.26.3), encoded by MetaCyc_GH9V_222_MONOMER or MetaCyc_GH9V_1490_MONOMER or MetaCyc_GH9V_2226_MONOMER or MetaCyc_GH9V_1208_MONOMER.
- 23S rRNA <=> 2 a single-stranded RNA in the intracellular. MNXR24326_i (EC 3.1.27.6), encoded by MetaCyc_GH9V_3241_MONOMER.
- messenger RNA <=> 2 a single-stranded RNA in the intracellular. MNXR61664_i (EC 3.1.26.-, 3.1.27.6), encoded by MetaCyc_GH9V_3241_MONOMER.
- rRNA <=> 2 a single-stranded RNA in the intracellular. MNXR63952_i (EC 3.1.27.6), encoded by MetaCyc_GH9V_3241_MONOMER.
- RNase E mRNA processing substrate <=> RNase E processing product mRNA + a single-stranded RNA in the intracellular. MNXR24321_i (EC 3.1.26.12), encoded by MetaCyc_GH9V_222_MONOMER or MetaCyc_GH9V_1490_MONOMER or MetaCyc_GH9V_2226_MONOMER.
- RNase E degradation substrate mRNA <=> a single-stranded RNA in the intracellular. MNXR19661_i (EC 3.1.26.12), encoded by MetaCyc_GH9V_222_MONOMER or MetaCyc_GH9V_1490_MONOMER or MetaCyc_GH9V_2226_MONOMER.
- 5S rRNA + 2 a single-stranded RNA <=> 9S rRNA in the intracellular. MNXR24322_i (EC 3.1.26.12), encoded by MetaCyc_GH9V_222_MONOMER or MetaCyc_GH9V_1490_MONOMER or MetaCyc_GH9V_2226_MONOMER.
- a tRNA precursor with a 5' extension and a short 3' extension <=> a single-stranded RNA + a tRNA precursor with a short 3' extension in the intracellular. MNXR19665_i (EC 3.1.26.5), encoded by MetaCyc_GH9V_222_MONOMER or MetaCyc_GH9V_1490_MONOMER or MetaCyc_GH9V_2226_MONOMER.
- RNase G degradation substrate mRNA <=> 2 a single-stranded RNA in the intracellular. MNXR24323_i (EC 3.1.26.12), encoded by MetaCyc_GH9V_222_MONOMER or MetaCyc_GH9V_1490_MONOMER or MetaCyc_GH9V_2226_MONOMER.
- a tRNA precursor with a short 3' extension <=> an uncharged tRNA + a nucleoside monophosphate in the intracellular. MNXR38002_i (EC 3.1.13.5), encoded by MetaCyc_GH9V_2032_MONOMER.
- ribonucleoside diphosphate + an uncharged tRNA <=> a tRNA precursor with a short 3' extension + phosphate in the intracellular. MNXR38000_i (EC 2.7.7.56), encoded by MetaCyc_GH9V_106_MONOMER.
- a nucleoside monophosphate + polynucleotide <=> a tRNA precursor in the intracellular. MNXR61640_i (EC 3.1.13.5), encoded by MetaCyc_GH9V_2032_MONOMER.
- H2O + DNA <=> DNA + a nucleoside monophosphate in the intracellular. MNXR61634_i (EC 3.1.11.1), encoded by MetaCyc_GH9V_1716_MONOMER.
- H2O + ribonucleoside triphosphate <=> H(+) + diphosphate(3-) + a nucleoside monophosphate in the intracellular. MNXR36946_i (EC 3.6.1.19), encoded by MetaCyc_GH9V_814_MONOMER.
- DNA <=> a nucleoside monophosphate in the intracellular. MNXR37948_i (EC 3.1.11.-), encoded by MetaCyc_GH9V_3739_MONOMER.
- H2O + a RNA-DNA hybrid <=> DNA + a nucleoside monophosphate in the intracellular. MNXR61655_i (EC 3.1.26.4), encoded by MetaCyc_GH9V_3594_MONOMER or MetaCyc_GH9V_3628_MONOMER.
- H2O + a nucleoside monophosphate <=> ribonucleoside + phosphate in the intracellular. 5'-ribonucleotide phosphohydrolase (EC 3.1.3.31, 3.1.3.5), encoded by MetaCyc_GH9V_3376_MONOMER or MetaCyc_GH9V_1473_MONOMER. KEGG R07297.
- H2O + single-stranded DNA <=> a single-stranded oligodeoxyribonucleotide + a nucleoside monophosphate in the intracellular. MNXR61637_i (EC 3.1.11.6), encoded by MetaCyc_GH9V_1278_MONOMER or MetaCyc_GH9V_3457_MONOMER.
- a nucleoside monophosphate <=> RNase II degradation substrate mRNA in the intracellular. MNXR36848_i (EC 3.1.13.1), encoded by MetaCyc_GH9V_222_MONOMER or MetaCyc_GH9V_1490_MONOMER or MetaCyc_GH9V_2226_MONOMER or MetaCyc_GH9V_2548_MONOMER or MetaCyc_GH9V_4057_MONOMER.
- a tRNA precursor with a 5' extension and a long 3' trailer <=> a tRNA precursor with a 5' extension and a short 3' extension + a nucleoside monophosphate in the intracellular. MNXR37998_i (EC 3.1.13.1), encoded by MetaCyc_GH9V_222_MONOMER or MetaCyc_GH9V_1490_MONOMER or MetaCyc_GH9V_2226_MONOMER or MetaCyc_GH9V_2548_MONOMER or MetaCyc_GH9V_4057_MONOMER.
- a polycistronic tRNA precursor <=> a tRNA precursor with a 5' extension and a short 3' extension + a polycistronic tRNA precursor in the intracellular. MNXR24313_i (EC 3.1.26.12), encoded by MetaCyc_GH9V_222_MONOMER or MetaCyc_GH9V_1490_MONOMER or MetaCyc_GH9V_2226_MONOMER.
- ribonucleoside diphosphate + a tRNA precursor with a 5' extension <=> a tRNA precursor with a 5' extension and a short 3' extension + phosphate in the intracellular. MNXR37999_i (EC 2.7.7.56), encoded by MetaCyc_GH9V_106_MONOMER.
- a polycistronic tRNA precursor <=> a polycistronic tRNA precursor + a tRNA precursor with a 5' extension and a long 3' trailer in the intracellular. MNXR24306_i (EC 3.1.26.12), encoded by MetaCyc_GH9V_222_MONOMER or MetaCyc_GH9V_1490_MONOMER or MetaCyc_GH9V_2226_MONOMER.
- a tRNA precursor with a 5' extension and a long 3' trailer <=> a tRNA precursor with a 5' extension + a nucleoside monophosphate in the intracellular. MNXR37944_i (EC 3.1.13.1), encoded by MetaCyc_GH9V_2548_MONOMER or MetaCyc_GH9V_4057_MONOMER.
- a nucleoside monophosphate <=> mutated tRNA in the intracellular. MNXR38004_i (EC 3.1.13.1), encoded by MetaCyc_GH9V_2548_MONOMER or MetaCyc_GH9V_4057_MONOMER.
- DNA + an alkylated nucleobase <=> an alkylated DNA + H2O in the intracellular. MNXR61738_i (EC 3.2.2.21), encoded by MetaCyc_GH9V_1658_MONOMER.
- ATP + DNA <=> ADP + a double stranded DNA with 5'-terminal phosphate + phosphate in the intracellular. MNXR36856_i (EC 3.1.21.3), encoded by MetaCyc_GH9V_689_MONOMER.
- H2O + DNA <=> a 5'-phospho terminated DNA + a 3'-hydroxy terminated DNA in the intracellular. MNXR61647_i (EC 3.1.21.7), encoded by MetaCyc_GH9V_4246_MONOMER.
- DNA + 2,6-diamino-5-formamido-4-hydroxypyrimidine <=> a DNA containing ring-opened 7-methylguanine + H2O in the intracellular. MNXR36914_i (EC 3.2.2.23), encoded by MetaCyc_GH9V_114_MONOMER.
- DNA + NAD(+) + (deoxynucleotides)(m) <=> AMP + beta-nicotinamide D-ribonucleotide + (deoxynucleotides)(m) in the intracellular. MNXR61938_i (EC 6.5.1.2), encoded by MetaCyc_GH9V_103_MONOMER.
- 4-hydroxybenzoate + all-trans-Heptaprenyl diphosphate <=> diphosphate(3-) + 3-heptaprenyl-4-hydroxybenzoate in the intracellular. MNXR63715_i (EC 2.5.1.39), encoded by MetaCyc_GH9V_4209_MONOMER.
- H(+) + diphosphate(3-) + 3-decaprenyl-4-hydroxybenzoate <=> 4-hydroxybenzoate + all-trans-decaprenyl diphosphate in the intracellular. MNXR56197_i (EC 2.5.1.39), encoded by MetaCyc_GH9V_4209_MONOMER.
- 4-hydroxybenzoate + a polyisoprenyl diphosphate <=> diphosphate(3-) + a 4-hydroxy-3-polyprenylbenzoate in the intracellular. MNXR21421_i (EC 2.5.1.39), encoded by MetaCyc_GH9V_4209_MONOMER.
- Dimethylallyl diphosphate + polynucleotide <=> diphosphate(3-) + a tRNA containing N6-dimethylallyladenosine in the intracellular. MNXR63935_i (EC 2.5.1.75), encoded by MetaCyc_GH9V_4065_MONOMER.
- diphosphate(3-) + AMP + MONOMER0-4166 + phosphate <=> carbamoyl phosphate(2-) + EG10487-MONOMER + ATP in the intracellular. MNXR24304_i (EC 2.1.3.-), encoded by MetaCyc_GH9V_1013_MONOMER.
- carbamoyl phosphate(2-) + L-canaline <=> O-ureidohomoserine + phosphate in the intracellular. MNXR23556_i (EC 2.1.3.-), encoded by MetaCyc_GH9V_3979_MONOMER.
- H(+) + canavaninosuccinate + diphosphate(3-) + AMP <=> O-ureidohomoserine + ATP + L-aspartate(1-) in the intracellular. MNXR20784_i (EC 6.3.4.5), encoded by MetaCyc_GH9V_535_MONOMER.
- H(+) + succinate(2-) + Iminoaspartate <=> L-aspartate(1-) + fumarate(2-) in the intracellular. MNXR55084_i (EC 1.4.3.-, 1.4.3.16), encoded by MetaCyc_GH9V_1201_MONOMER.
- H2O + N(4)-(beta-N-acetyl-D-glucosaminyl)-L-asparagine zwitterion <=> H(+) + N-acetyl-beta-D-glucosaminylamine + L-aspartate(1-) in the intracellular. N4-(beta-N-Acetyl-D-glucosaminyl)-L-asparagine amidohydrolase (EC 3.5.1.26), encoded by MetaCyc_GH9V_1307_MONOMER. KEGG R03421.
- an L-amino acid + L-aspartate(1-) <=> a dipetide with aspartate at N-terminal + H2O in the intracellular. MNXR36924_i (EC 3.4.13.21), encoded by MetaCyc_GH9V_4226_MONOMER.
- succinate(2-) + a menaquinone <=> a menaquinol + fumarate(2-) in the intracellular. MNXR52112_i (EC 1.3.5.4), encoded by MetaCyc_GH9V_4078_MONOMER or MetaCyc_GH9V_4080_MONOMER or MetaCyc_GH9V_4081_MONOMER.
- protoporphyrinogen(2-) + 3 a menaquinone <=> 3 a menaquinol + Protoporphyrin in the intracellular. MNXR63934_i (EC 1.3.5.3), encoded by MetaCyc_GH9V_4282_MONOMER.
- 2 H(+) + nitrite + H2O + a menaquinone <=> 2 H(+) + nitrate + a menaquinol in the intracellular. MNXR52426_i (EC 1.7.5.1), encoded by MetaCyc_GH9V_2104_MONOMER or MetaCyc_GH9V_2405_MONOMER.
- H2O + trimethylamine + a menaquinone <=> H(+) + a menaquinol + trimethylamine N-oxide in the intracellular. MNXR52433_i (EC 1.7.2.3), encoded by MetaCyc_GH9V_194_MONOMER.
- H2O + dimethyl sulfide + a menaquinone <=> a menaquinol + dimethyl sulfoxide in the intracellular. MNXR52032_i (EC 1.8.5.3), encoded by MetaCyc_GH9V_2379_MONOMER or MetaCyc_GH9V_2942_MONOMER or MetaCyc_GH9V_2943_MONOMER or MetaCyc_GH9V_2944_MONOMER or MetaCyc_GH9V_2945_MONOMER or MetaCyc_GH9V_2946_MONOMER or MetaCyc_GH9V_2947_MONOMER.
- a menaquinol + oxaloacetate <=> a menaquinone + (S)-malate in the intracellular. MNXR52452_i (EC 1.1.5.4), no gene assigned.
- 2 H(+) + H2 + a menaquinone <=> 2 H(+) + a menaquinol in the intracellular. MNXR63898_i (EC 1.12.99.6), encoded by MetaCyc_GH9V_2514_MONOMER or MetaCyc_GH9V_2516_MONOMER or MetaCyc_GH9V_2517_MONOMER.
- H2O + dimethyl sulfide + NAD(+) <=> H(+) + NADH(2-) + dimethyl sulfoxide in the intracellular. MNXR23982_i, encoded by MetaCyc_GH9V_2942_MONOMER or MetaCyc_GH9V_2943_MONOMER or MetaCyc_GH9V_2945_MONOMER or MetaCyc_GH9V_2946_MONOMER.
- H(+) + NADH(2-) + acetoacetyl-CoA <=> (S)-3-hydroxybutanoyl-CoA(4-) + NAD(+) in the intracellular. MNXR62429_i (EC 1.1.1.35), encoded by MetaCyc_GH9V_2464_MONOMER.
- H(+) + NADH(2-) + a [lipoyl-carrier protein] N6-lipoyl-L-lysine <=> a [lipoyl-carrier protein] N6-dihydrolipoyl-L-lysine + NAD(+) in the intracellular. MNXR61473_i (EC 1.8.1.4), encoded by MetaCyc_GH9V_3686_MONOMER.
- 2 H2O + L-1-piperideine-6-carboxylate + NAD(+) <=> H(+) + NADH(2-) + L-2-aminoadipate in the intracellular. MNXR23091_i (EC 1.2.1.-), no gene assigned.
- H(+) + NADH(2-) + 4-hydroxybenzoyl-acetyl-CoA <=> 3-(4-hydroxyphenyl)-3-hydroxy-propionyl-CoA + NAD(+) in the intracellular. MNXR21331_i (EC 1.1.1.35), encoded by MetaCyc_GH9V_2464_MONOMER.
- H2O + 4-coumaroyl-CoA <=> 3-(4-hydroxyphenyl)-3-hydroxy-propionyl-CoA in the intracellular. MNXR21330_i (EC 4.2.1.17), encoded by MetaCyc_GH9V_848_MONOMER or MetaCyc_GH9V_2466_MONOMER or MetaCyc_GH9V_2527_MONOMER.
- H(+) + NADH(2-) + 2-methylacetoacetyl-CoA(4-) <=> 2-methyl-3-hydroxybutyryl-CoA + NAD(+) in the intracellular. MNXR61443_i (EC 1.1.1.178), no gene assigned.
- H2O + 2-methylbut-2-enoyl-CoA <=> 2-methyl-3-hydroxybutyryl-CoA in the intracellular. MNXR64201_i (EC 4.2.1.17), encoded by MetaCyc_GH9V_848_MONOMER or MetaCyc_GH9V_2466_MONOMER or MetaCyc_GH9V_2527_MONOMER.
- H(+) + NADH(2-) + 3-oxohexanoyl-CoA <=> (S)-3-hydroxyhexanoyl-CoA + NAD(+) in the intracellular. MNXR62629_i (EC 1.1.1.35), encoded by MetaCyc_GH9V_2464_MONOMER.
- H(+) + NADH(2-) + lipoamide <=> (R)-dihydrolipoamide + NAD(+) in the intracellular. Dihydrolipoamide:NAD+ oxidoreductase (EC 1.8.1.4), encoded by MetaCyc_GH9V_3686_MONOMER. KEGG R01698.
- H(+) + NADH(2-) + a trans hexadecenoyl-[acp] <=> a palmitoyl-[acp] + NAD(+) in the intracellular. MNXR23954_i (EC 1.3.1.9), no gene assigned.
- H(+) + NADH(2-) + 3-oxodecanoyl-CoA <=> (S)-3-hydroxydecanoyl-CoA + NAD(+) in the intracellular. MNXR62610_i (EC 1.1.1.35), encoded by MetaCyc_GH9V_2464_MONOMER.
- H(+) + NADH(2-) + a trans dodec-2-enoyl-[acp] <=> a dodecanoyl-[acp] + NAD(+) in the intracellular. MNXR23952_i (EC 1.3.1.9), no gene assigned.
- H(+) + a dodecanoyl-[acp] + malonyl-CoA <=> CoA + CO(2) + a 3-oxo-myristoyl-[acp] in the intracellular. MNXR63796_i (EC 2.3.1.41), encoded by MetaCyc_GH9V_257_MONOMER or MetaCyc_GH9V_260_MONOMER or MetaCyc_GH9V_1437_MONOMER or MetaCyc_GH9V_2747_MONOMER or MetaCyc_GH9V_2751_MONOMER.
- H(+) + L-tartrate <=> CO(2) + D-glycerate in the intracellular. (R,R)-tartrate carboxy-lyase (D-glycerate-forming) (EC 4.1.1.73), encoded by MetaCyc_GH9V_2864_MONOMER. KEGG R01751.
- H(+) + 1,4-dihydroxy-2-naphthoate + all-trans-Octaprenyl diphosphate <=> diphosphate(3-) + CO(2) + 2-demethylmenaquinol-8 in the intracellular. MNXR55224_i (EC 2.5.1.74), encoded by MetaCyc_GH9V_4449_MONOMER.
- H(+) + S-adenosyl-L-homocysteine + menaquinol-8 <=> S-adenosyl-L-methionine + 2-demethylmenaquinol-8 in the intracellular. MNXR710_i (EC 2.1.1.163), encoded by MetaCyc_GH9V_4297_MONOMER.
- 2 H(+) + precorrin-4(8-) + S-adenosyl-L-homocysteine <=> S-adenosyl-L-methionine + precorrin-3B in the intracellular. MNXR36765_i (EC 2.1.1.131), encoded by MetaCyc_GH9V_1809_MONOMER.
- precorrin-7: C44H52N4O14 + S-adenosyl-L-methionine <=> precorrin-8X(7-) + S-adenosyl-L-homocysteine + 2 H(+) in the intracellular. RXN-13826, no gene assigned.
- H(+) + S-adenosyl-L-homocysteine + a tRNA containing 5-methyluridine54 <=> S-adenosyl-L-methionine + a tRNA uridine54 in the intracellular. MNXR64212_i (EC 2.1.1.35), encoded by MetaCyc_GH9V_4380_MONOMER.
- H(+) + a 2'-O-methylguanosine18 in tRNA + S-adenosyl-L-homocysteine <=> S-adenosyl-L-methionine + a guanosine18 in tRNA in the intracellular. MNXR56999_i (EC 2.1.1.34), encoded by MetaCyc_GH9V_99_MONOMER.
- 5'-deoxy-5'-fluoroadenosine + L-methionine zwitterion <=> S-adenosyl-L-methionine + fluoride in the intracellular. S-adenosyl-L-methionine:fluoride adenosyltransferase (EC 2.5.1.63), no gene assigned. KEGG R09637.
- trans-aconitate(3-) + S-adenosyl-L-methionine <=> S-adenosyl-L-homocysteine + (2E)-3-(methoxycarbonyl)pent-2-enedioate(2-) in the intracellular. S-adenosyl-L-methionine:(E)-prop-1-ene-1,2,3-tricarboxylate 2'-O-methyltransferase (EC 2.1.1.144), encoded by MetaCyc_GH9V_2330_MONOMER. KEGG R05763.
- NADH(2-) + CO(2) + D-ribulose 5-phosphate(2-) <=> 6-phosphonatooxy-D-gluconate + NAD(+) in the intracellular. MNXR22552_i (EC 1.1.1.-), encoded by MetaCyc_GH9V_1700_MONOMER.
- H(+) + NADH(2-) + 3-[(3aS,4S,5R,7aS)-5-hydroxy-7a-methyl-1-oxo-octahydro-1H-inden-4-yl]-3-oxopropanoyl-CoA <=> NAD(+) + 3-[(3aS,4S,5R,7aS)-5-hydroxy-7a-methyl-1-oxo-octahydro-1H-inden-4-yl]-3-hydroxypropanoyl-CoA in the intracellular. MNXR22345_i (EC 1.1.1.35), encoded by MetaCyc_GH9V_2464_MONOMER.
- H2O + (2E)-3-[(3aS,4S,5R,7aS)-5-hydroxy-7a-methyl-1-oxo-octahydro-1H-inden-4-yl]prop-2-enoyl-CoA <=> 3-[(3aS,4S,5R,7aS)-5-hydroxy-7a-methyl-1-oxo-octahydro-1H-inden-4-yl]-3-hydroxypropanoyl-CoA in the intracellular. MNXR22344_i (EC 4.2.1.-), no gene assigned.
- H(+) + NADH(2-) + a trans hex-2-enoyl-[acp] <=> a hexanoyl-[acp] + NAD(+) in the intracellular. MNXR23949_i (EC 1.3.1.9), no gene assigned.
- H(+) + a hexanoyl-[acp] + malonyl-CoA <=> CoA + CO(2) + a 3-oxo-octanoyl-[acp] in the intracellular. MNXR63793_i (EC 2.3.1.41), encoded by MetaCyc_GH9V_257_MONOMER or MetaCyc_GH9V_260_MONOMER or MetaCyc_GH9V_1437_MONOMER or MetaCyc_GH9V_2747_MONOMER or MetaCyc_GH9V_2751_MONOMER.
- a cis-delta7-C26:1-[acp] + a malonyl-[acp] <=> a cis-delta9-3-oxo-C28:1-[acp] + CO(2) + holo-[acyl-carrier protein] in the intracellular. MNXR64033_i (EC 2.3.1.41), encoded by MetaCyc_GH9V_257_MONOMER or MetaCyc_GH9V_260_MONOMER or MetaCyc_GH9V_1437_MONOMER or MetaCyc_GH9V_2747_MONOMER.
- intracellular S0 + holo-[acyl-carrier protein] <=> a perthiol + intracellular S0 in the intracellular. MNXR37479_i, no gene assigned.
- H(+) + a 2(R)-hydroperoxy fatty acid <=> CO(2) + H2O + fatty aldehyde in the intracellular. MNXR63219_i, no gene assigned.
- CoA + 3-methyl-2-oxobutanoate + NAD(+) <=> NADH(2-) + CO(2) + isobutyryl-CoA in the intracellular. 3-methyl-2-oxobutanoate:NAD+ oxidoreductase (CoA-mehtylpropanoylating) (EC 1.2.1.25), no gene assigned. KEGG R01210.
- H(+) + isobutyryl-CoA + FAD <=> H(+) + FADH2 + methylacrylyl-CoA in the intracellular. MNXR62024_i (EC 1.3.8.-), encoded by MetaCyc_GH9V_2524_MONOMER.
- H2O + methylacrylyl-CoA <=> 3-hydroxy-2-methylpropanoyl-CoA(4-) in the intracellular. MNXR62029_i (EC 4.2.1.17), encoded by MetaCyc_GH9V_848_MONOMER or MetaCyc_GH9V_2466_MONOMER or MetaCyc_GH9V_2527_MONOMER.
- H(+) + CoA + 3-hydroxy-2-isobutyrate <=> 3-hydroxy-2-methylpropanoyl-CoA(4-) + H2O in the intracellular. 3-Hydroxy-2-methylpropanoyl-CoA hydrolase (EC 3.1.2.4), encoded by MetaCyc_GH9V_2527_MONOMER. KEGG R03352.
- H(+) + NADH(2-) + 3,24-dioxocholest-4-en-26-oyl-CoA <=> NAD(+) + 24-hydroxy-3-oxocholest-4-en-26-oyl-CoA in the intracellular. MNXR22320_i (EC 1.1.1.35), encoded by MetaCyc_GH9V_2464_MONOMER.